One subsystem of S45_minglc_871_04-11-2021 (andreas-wagner-uzh/community-assembly-2022), a genome-scale metabolic model of an organism or community that the file does not name: 7 reactions.
The model file names no subsystems; reactions are grouped by the subsystem or pathway that their identifiers have in BiGG, VMH, KEGG or MetaCyc, so a group may be only a fragment of its pathway.

1. Glycine:2-oxoglutarate aminotransferase
   2-Oxoglutarate + Glycine ⇌ L-Glutamate + glx  (cytosol)

2. L-serine ammonia-lyase
   L-Serine ⇌ NH3 + Pyruvate  (cytosol)

3. D-serine ammonia-lyase
   ser-D ⇌ NH3 + Pyruvate  (cytosol)

4. Choline:oxygen 1-oxidoreductase
   O2 + chol → H2O2 + betald  (cytosol)

5. L-Arginine:glycine amidinotransferase
   Glycine + L-Arginine → Ornithine + Glycocyamine  (cytosol)

6. Succinyl-CoA:glycine C-succinyl-transferase(decarboxylating)
   Glycine + Succinyl-CoA → CoA + CO2 + 5aop  (cytosol)

7. L-Serine hydro-lyase (adding homocysteine)
   L-Serine + H2S → H2O + L-Cysteine  (cytosol)

Subsystem: Glycine, serine and threonine metabolism